AGORA2 Escherichia coli O104 H4 str 11 02318: Urea cycle
Organism: Escherichia coli O104 H4 str 11 02318
9 reactions and 20 genes.

- Acetyl-CoA + L-glutamate -> N-acetyl-L-glutamate(2-) + Coenzyme A + proton in the cytosol. N-acetylglutamate synthase (EC 2.3.1.1), encoded by 1240773.3.2147_1.peg.
- N(2)-acetyl-L-ornithine + Water <-> Acetate + Ornithine in the cytosol. Acetylornithine deacetylase, reversible (EC 3.5.1.14, 3.5.1.16), encoded by 1240773.3.1971_14.peg or 1240773.3.2804_8.peg or 1240773.3.416_14.peg or 1240773.3.944_10.peg.
- L-arginine + Glycine <-> guanidinoacetic acid + Ornithine in the cytosol. Glycine Amidinotransferase, Cytosolic (EC 2.1.4.1), encoded by BAE66_RS24970 or WP_000130189.1 or BAE66_RS08960 or BAE66_RS17655 or BAE66_RS20460.
- Carbamoyl phosphate + Ornithine <-> L-citrulline + proton + hydrogenphosphate in the cytosol. ornithine carbamoyltransferase (EC 2.1.3.3), encoded by 1240773.3.3899_21.peg.
- proton + Ornithine -> Carbon dioxide + Putrescine in the cytosol. Ornithine Decarboxylase (EC 4.1.1.17), encoded by (WP_001297242.1 or BAE66_RS11565 or BAE66_RS23905 or WP_000839766.1) or (WP_001120711.1 or BAE66_RS10840).
- S-Adenosylmethioninamine + Putrescine -> 5-Methylthioadenosine + proton + Spermidine in the cytosol. Spermidine Synthase (EC 2.5.1.16), encoded by BAE66_RS21025.
- 2-acetamido-5-oxopentanoate + Nicotinamide adenine dinucleotide phosphate + hydrogenphosphate <-> N-acetyl-L-gamma-glutamyl phosphate(3-) + proton + Nicotinamide adenine dinucleotide phosphate - reduced in the cytosol. N-acetyl-g-glutamyl-phosphate reductase (EC 1.2.1.38), encoded by 1240773.3.3545.peg.
- L-Glutamate 5-semialdehyde -> 1-Pyrroline-5-carboxylate + Water + proton in the cytosol. L-Glutamate 5-Semialdehyde Dehydratase (Spontaneous), no gene assigned.
- L-glutamine + Pyruvate -> 2-oxoglutaramate + L-alanine in the cytosol. L-Glutamine:Pyruvate Aminotransferase (EC 2.6.1.15), encoded by WP_000069260.1.